Reactions with no subsystem in Saccharomyces cerevisiae (part 5 of 7)
Subsystem of Mo2009 - Genome-scale metabolic network of Saccharomyces cerevisiae (iMM904) (BioModels MODEL1507180033), a genome-scale metabolic model of Saccharomyces cerevisiae. It holds 1004 reactions and 707 genes.

reaction | equation | compartment | EC | gene rule | PMID
SHSL1: O succinylhomoserine lyase L cysteine | L Cysteine + O Succinyl L homoserine -> L Cystathionine + H + Succinate | cytosol | 2.5.1.48 | - | -
LSERDHr: L serine dehydrogenase | Nicotinamide adenine dinucleotide phosphate + L Serine <-> 2 Aminomalonate semialdehyde + H + Nicotinamide adenine dinucleotide phosphate reduced | cytosol | 1.1.1.276 | ORA1 [YMR226C] | -
SERATi: serine O acetyltransferase irreversible | Acetyl CoA + L Serine -> O Acetyl L serine + Coenzyme A | cytosol | - | - | -
CYSS: cysteine synthase | O Acetyl L serine + Hydrogen sulfide -> Acetate + L Cysteine + H | cytosol | 2.5.1.47, 2.5.1.65 | MCY1 [YGR012W] | -
SERD_L: L serine deaminase | L Serine -> Ammonium + Pyruvate | cytosol | 4.3.1.15, 4.3.1.17, 4.3.1.19 | CHA1 [YCL064C] or SDL1 [YIL168W] | -
SERPT: serine C palmitoyltransferase | H + Palmitoyl CoA n C160CoA + L Serine -> 3 Dehydrosphinganine + CO2 + Coenzyme A | cytosol | 2.3.1.50 | (LCB2 [YDR062W] and LCB1 [YMR296C]) and YBR058C-A [YBR058C__A] | -
3DSPHR: 3 Dehydrosphinganine reductase | 3 Dehydrosphinganine + H + Nicotinamide adenine dinucleotide phosphate reduced -> Nicotinamide adenine dinucleotide phosphate + Sphinganine | cytosol | 1.1.1.102 | TSC10 [YBR265W] | -
CERS124: Ceramide 1 synthase 24C | Sphinganine + tetracosanoyl CoA n C240CoA -> Ceramide 1 Sphinganinen C240 + Coenzyme A + H | cytosol | - | LAC1 [YKL008C] or LAG1 [YHL003C] | -
CERS126: Ceramide 1 synthase 26C | Hexacosanoyl CoA n C260CoA + Sphinganine -> Ceramide 1 Sphinganinen C260 + Coenzyme A + H | cytosol | - | LAC1 [YKL008C] or LAG1 [YHL003C] | -
PSPHS: Phytosphingosine synthesis | H + Nicotinamide adenine dinucleotide phosphate reduced + O2 + Sphinganine -> H2O + Nicotinamide adenine dinucleotide phosphate + Phytosphingosine | cytosol | 1.14.13.169 | SUR2 [YDR297W] | -
CERS224: Ceramide 2 synthase 24C | Phytosphingosine + tetracosanoyl CoA n C240CoA -> Ceramide 2 Phytosphingosinen C240 + Coenzyme A + H | cytosol | - | LAC1 [YKL008C] or LAG1 [YHL003C] | -
CERS226: Ceramide 2 synthase 26C | Hexacosanoyl CoA n C260CoA + Phytosphingosine -> Ceramide 2 Phytosphingosinen C260 + Coenzyme A + H | cytosol | - | LAC1 [YKL008C] or LAG1 [YHL003C] | -
SLCBK2: sphingolipid long chain base kinase phytosphingosine | ATP + Phytosphingosine -> ADP + H + Phytosphingosine 1 phosphate | cytosol | 2.7.1.91 | LCB4 [YOR171C] or LCB5 [YLR260W] | -
PSPHPL: phytosphingosine phosphate lyase | Phytosphingosine 1 phosphate -> 2 Hydroxy hexadecanal + Ethanolamine phosphate | cytosol | 4.1.2.27 | DPL1 [YDR294C] | -
PETHCT: phosphoethanolamine cytidyltransferase | CTP + Ethanolamine phosphate + H -> CDPethanolamine + Diphosphate | cytosol | 2.7.7.14 | ECT1 [YGR007W] | -
SLCBK1: sphingolipid long chain base kinase sphinganine | ATP + Sphinganine -> ADP + H + Sphinganine 1 phosphate | cytosol | 2.7.1.91 | LCB5 [YLR260W] or LCB4 [YOR171C] | -
SPHPL: sphinganine phosphate lyase | Sphinganine 1 phosphate -> Ethanolamine phosphate + Hexadecanal | cytosol | 4.1.2.27 | DPL1 [YDR294C] | -
SERTRS: Seryl tRNA synthetase | ATP + L Serine + tRNA Ser R -> AMP + Diphosphate + L Seryl tRNA Ser | cytosol | 6.1.1.11 | DIA4 [YHR011W] or SES1 [YDR023W] | -
PPYRDC: Phenylpyruvate decarboxylase | H + Phenylpyruvate -> CO2 + Phenylacetaldehyde | cytosol | 4.1.1.-, 4.1.1.43 | PDC1 [YLR044C] or PDC5 [YLR134W] or PDC6 [YGR087C] or ARO10 [YDR380W] | -
ALCD25xi: aldehyde dehydrogenase 2 phenylethanol NAD | H + Nicotinamide adenine dinucleotide reduced + Phenylacetaldehyde -> 2 phenylethanol + Nicotinamide adenine dinucleotide | cytosol | 1.1.1.1, 1.1.1.90 | ADH4 [YGL256W] or ADH2 [YMR303C] or SFA1 [YDL168W] or ADH1 [YOL086C] or ADH5 [YBR145W] | -
OHACT5: Alcohol Acetyltransferase Phenylethanol alcohol | 2 phenylethanol + Acetyl CoA -> Coenzyme A + Phenethyl acetate | cytosol | 2.3.1.224 | ATF1 [YOR377W] or ATF2 [YGR177C] | -
ALCD25yi: aldehyde dehydrogenase 2 phenylethanol NADP | H + Nicotinamide adenine dinucleotide phosphate reduced + Phenylacetaldehyde -> 2 phenylethanol + Nicotinamide adenine dinucleotide phosphate | cytosol | 1.1.1, 1.1.1.21 | ADH6 [YMR318C] or CSG2 [YBR036C] | -
ALDD19x: aldehyde dehydrogenase phenylacetaldehyde NAD | H2O + Nicotinamide adenine dinucleotide + Phenylacetaldehyde -> 2 H + Nicotinamide adenine dinucleotide reduced + Phenylacetic acid | cytosol | - | ALD2 [YMR170C] or ALD3 [YMR169C] | -
4HTHRS: 4 Hydroxy L threonine synthase | H2O + O Phospho 4 hydroxy L threonine -> 4 Hydroxy L threonine + Phosphate | cytosol | 4.2.3, 4.2.3.1 | THR4 [YCR053W] | -
HISTP: histidinol phosphatase | H2O + L Histidinol phosphate -> L Histidinol + Phosphate | cytosol | 3.1.3.15 | HIS2 [YFR025C] | -
HISTD: histidinol dehydrogenase | H2O + L Histidinol + 2 Nicotinamide adenine dinucleotide -> 3 H + L Histidine + 2 Nicotinamide adenine dinucleotide reduced | cytosol | 1.1.1.23 | HIS4 [YCL030C] | -
HISTRS: Histidyl tRNA synthetase | ATP + L Histidine + tRNA His R -> AMP + L Histidyl tRNA His + Diphosphate | cytosol | 6.1.1.21 | HTS1 [YPR033C] | -
ADNK1: adenosine kinase | Adenosine + ATP -> ADP + AMP + H | cytosol | 2.7.1.20, 2.7.1.74 | ADO1 [YJR105W] | -
ADNUC: adenosine hydrolase | Adenosine + H2O -> Adenine + D Ribose | cytosol | 3.2.2.1, 3.2.2.7, 3.2.2.8 | URH1 [YDR400W] | -
FAS141: fatty acid synthase n C141 | Dodecanoate n C120 + 4 H + Malonyl CoA + 3 Nicotinamide adenine dinucleotide phosphate reduced + O2 -> CO2 + Coenzyme A + 3 H2O + 3 Nicotinamide adenine dinucleotide phosphate + tetradecenoate n C141 | cytosol | - | ELO1 [YJL196C] | -
FAS180COA: fatty acyl CoA synthase n C180CoA | 3 H + Malonyl CoA + 2 Nicotinamide adenine dinucleotide phosphate reduced + Palmitoyl CoA n C160CoA -> CO2 + Coenzyme A + H2O + 2 Nicotinamide adenine dinucleotide phosphate + Stearoyl CoA n C180CoA | cytosol | 2.3.1.86 | ACB1 [YGR037C] and ACC1 [YNR016C] and (FAS1 [YKL182W] and FAS2 [YPL231W]) | -
FAS160COA: fatty acyl CoA synthase n C160CoA | 3 H + Malonyl CoA + 2 Nicotinamide adenine dinucleotide phosphate reduced + Tetradecanoyl CoA n C140CoA -> CO2 + Coenzyme A + H2O + 2 Nicotinamide adenine dinucleotide phosphate + Palmitoyl CoA n C160CoA | cytosol | 2.3.1.86 | ACB1 [YGR037C] and ACC1 [YNR016C] and (FAS1 [YKL182W] and FAS2 [YPL231W]) | -
GLPT: glycylpeptide N tetradecanoyltransferase | Glycylpeptide + Tetradecanoyl CoA n C140CoA -> Coenzyme A + N Tetradecanoylglycylpeptide | cytosol | 2.3.1.97 | NMT1 [YLR195C] | -
GPDDA1: Glycerophosphodiester phosphodiesterase Glycerophosphocholine | sn Glycero 3 phosphocholine + H2O -> Choline + Glycerol 3 phosphate + H | cytosol | 3.1.4.2, 3.1.4.46 | GDE1 [YPL110C] | -
FAS100COA: fatty acyl CoA synthase n C100CoA | 3 H + Malonyl CoA + 2 Nicotinamide adenine dinucleotide phosphate reduced + Octanoyl CoA n C80CoA -> CO2 + Coenzyme A + Decanoyl CoA n C100CoA + H2O + 2 Nicotinamide adenine dinucleotide phosphate | cytosol | 2.3.1.86 | ACB1 [YGR037C] and ACC1 [YNR016C] and (FAS1 [YKL182W] and FAS2 [YPL231W]) | -
FAS120COA: fatty acyl CoA synthase n C120CoA | Decanoyl CoA n C100CoA + 3 H + Malonyl CoA + 2 Nicotinamide adenine dinucleotide phosphate reduced -> CO2 + Coenzyme A + Dodecanoyl CoA n C120CoA + H2O + 2 Nicotinamide adenine dinucleotide phosphate | cytosol | 2.3.1.86 | ACB1 [YGR037C] and ACC1 [YNR016C] and (FAS1 [YKL182W] and FAS2 [YPL231W]) | -
FAS140COA: fatty acyl CoA synthase n C140CoA | Dodecanoyl CoA n C120CoA + 3 H + Malonyl CoA + 2 Nicotinamide adenine dinucleotide phosphate reduced -> CO2 + Coenzyme A + H2O + 2 Nicotinamide adenine dinucleotide phosphate + Tetradecanoyl CoA n C140CoA | cytosol | 2.3.1.86 | ACB1 [YGR037C] and ACC1 [YNR016C] and (FAS1 [YKL182W] and FAS2 [YPL231W]) | -
FAS80COA_L: fatty acyl CoA synthase n C80CoA lumped reaction | Acetyl CoA + 9 H + 3 Malonyl CoA + 6 Nicotinamide adenine dinucleotide phosphate reduced -> 3 CO2 + 3 Coenzyme A + 3 H2O + 6 Nicotinamide adenine dinucleotide phosphate + Octanoyl CoA n C80CoA | cytosol | 2.3.1.86 | ACB1 [YGR037C] and ACC1 [YNR016C] and (FAS1 [YKL182W] and FAS2 [YPL231W]) | -
FAS80_L: fatty acid synthase n C80 lumped reaction | Acetyl CoA + 8 H + 3 Malonyl CoA + 6 Nicotinamide adenine dinucleotide phosphate reduced -> 3 CO2 + 4 Coenzyme A + 2 H2O + 6 Nicotinamide adenine dinucleotide phosphate + octanoate n C80 | cytosol | 2.3.1.85 | ACB1 [YGR037C] and ACC1 [YNR016C] and (FAS1 [YKL182W] and FAS2 [YPL231W]) | -
CSNATr: carnitine O acetyltransferase | Acetyl CoA + L Carnitine <-> O Acetylcarnitine + Coenzyme A | cytosol | 2.3.1.7 | YAT1 [YAR035W] or YAT2 [YER024W] | -
HSERTA: homoserine O trans acetylase | Acetyl CoA + L Homoserine <-> O Acetyl L homoserine + Coenzyme A | cytosol | 2.3.1.31 | MET2 [YNL277W] | -
AHSERL: O acetylhomoserine thiol lyase | O Acetyl L homoserine + Methanethiol -> Acetate + H + L Methionine | cytosol | 2.5.1.49 | MET17 [YLR303W] | -
AHSERL2: O acetylhomoserine thiol lyase | O Acetyl L homoserine + Hydrogen sulfide -> Acetate + H + L Homocysteine | cytosol | 2.5.1.49 | MET17 [YLR303W] | -
MALS: malate synthase | Acetyl CoA + Glyoxylate + H2O -> Coenzyme A + H + L Malate | cytosol | 2.3.3.9 | DAL7 [YIR031C] or MLS1 [YNL117W] | -
FUM: fumarase | Fumarate + H2O <-> L Malate | cytosol | 4.2.1.2 | FUM1 [YPL262W] | -
PEPAT: Peptide alpha N acetyltransferase | Acetyl CoA + peptide -> Nalpha Acetylpeptide + Coenzyme A + H | cytosol | 2.3.1.88 | NAT1 [YDL040C] or NAT2 [YGR147C] | -
G6PDA: glucosamine 6 phosphate deaminase | D Glucosamine 6 phosphate + H2O -> D Fructose 6 phosphate + Ammonium | cytosol | 3.5.99.6 | - | -
PGAMT: phosphoglucosamine mutase | D Glucosamine 1 phosphate <-> D Glucosamine 6 phosphate | cytosol | 5.4.2.10 | PCM1 [YEL058W] | -
HEX1: hexokinase D glucoseATP | ATP + D Glucose -> ADP + D Glucose 6 phosphate + H | cytosol | 2.7.1.1, 2.7.1.2 | HXK1 [YFR053C] or HXK2 [YGL253W] or GLK1 [YCL040W] | -
G6PDH2: glucose 6 phosphate dehydrogenase | D Glucose 6 phosphate + Nicotinamide adenine dinucleotide phosphate -> 6 phospho D glucono 1 5 lactone + H + Nicotinamide adenine dinucleotide phosphate reduced | cytosol | - | ZWF1 [YNL241C] | -
PGL: 6 phosphogluconolactonase | 6 phospho D glucono 1 5 lactone + H2O -> 6 Phospho D gluconate + H | cytosol | 3.1.1.31 | SOL1 [YNR034W] or SOL3 [YHR163W] or SOL4 [YGR248W] or YCR073W-A [YCR073W__A] | -
GND: phosphogluconate dehydrogenase | 6 Phospho D gluconate + Nicotinamide adenine dinucleotide phosphate -> CO2 + Nicotinamide adenine dinucleotide phosphate reduced + D Ribulose 5 phosphate | cytosol | 1.1.1.351, 1.1.1.44 | GND2 [YGR256W] or GND1 [YHR183W] | -
MI1PS: myo Inositol 1 phosphate synthase | D Glucose 6 phosphate -> 1D myo Inositol 1 phosphate | cytosol | 5.5.1.4 | INO1 [YJL153C] | -
PGMT: phosphoglucomutase | D Glucose 1 phosphate <-> D Glucose 6 phosphate | cytosol | 5.4.2.2, 5.4.2.5, 5.4.2.8 | PGM1 [YKL127W] or PGM2 [YMR105C] | -
TRE6PS: alpha alpha trehalose phosphate synthase UDP forming | D Glucose 6 phosphate + UDPglucose -> H + alpha alpha Trehalose 6 phosphate + UDP | cytosol | 2.4.1.15 | (TPS1 [YBR126C] and TPS2 [YDR074W] and TSL1 [YML100W]) or (TPS1 [YBR126C] and TPS2 [YDR074W] and TPS3 [YMR261C]) | -
TRE6PP: trehalose phosphatase | H2O + alpha alpha Trehalose 6 phosphate -> Phosphate + Trehalose | cytosol | 3.1.3.12 | (TPS1 [YBR126C] and TPS2 [YDR074W] and TSL1 [YML100W]) or (TPS1 [YBR126C] and TPS2 [YDR074W] and TPS3 [YMR261C]) | -
TREH: alpha alpha trehalase | H2O + Trehalose -> 2 D Glucose | cytosol | 3.2.1.28 | NTH1 [YDR001C] or NTH2 [YBR001C] | -
SBTR: D sorbitol reductase | D Glucose + H + Nicotinamide adenine dinucleotide phosphate reduced -> Nicotinamide adenine dinucleotide phosphate + D Sorbitol | cytosol | 1.1.1.19, 1.1.1.2, 1.1.1.21 | GRE3 [YHR104W] | -
MELTGH: Melibiitol galactohydrolase | H2O + melibiitol <-> D Galactose + D Sorbitol | cytosol | 3.2.1.22 | YBR184W | -
SBTD_D2: D sorbitol dehydrogenase D fructose producing | Nicotinamide adenine dinucleotide + D Sorbitol -> D Fructose + H + Nicotinamide adenine dinucleotide reduced | cytosol | 1.1.1.14, 1.1.1.15 | SOR1 [YJR159W] | -
HEX7: hexokinase D fructoseATP | ATP + D Fructose -> ADP + D Fructose 6 phosphate + H | cytosol | 2.7.1.1, 2.7.1.4 | HXK1 [YFR053C] or HXK2 [YGL253W] | -
16GS: 1 6 beta glucan synthase | UDPglucose -> 1 6 beta D Glucan + H + UDP | cytosol | - | KRE6 [YPR159W] or SKN1 [YGR143W] | -
GLCS2: glycogen synthase UDPGlc | UDPglucose -> glycogen + H + UDP | cytosol | - | (GLG1 [YKR058W] and GSY2 [YLR258W]) or (GLG1 [YKR058W] and GSY1 [YFR015C]) or (GLG2 [YJL137C] and GSY1 [YFR015C]) or (GLG2 [YJL137C] and GSY2 [YLR258W]) | -
GLCGSD: glucan 1 4 alpha glucosidase | glycogen + H2O -> D Glucose | cytosol | - | GDB1 [YPR184W] | -
GLCP: glycogen phosphorylase | glycogen + Phosphate -> D Glucose 1 phosphate | cytosol | - | GPH1 [YPR160W] | -
GLYGS: glycogen starch synthase | H2O + UDPglucose -> 1 4 alpha D Glucosyl n + H + UDP | cytosol | - | (GLG1 [YKR058W] and GSY1 [YFR015C]) or (GLG2 [YJL137C] and GSY1 [YFR015C]) or (GLG1 [YKR058W] and GSY2 [YLR258W]) or (GLG2 [YJL137C] and GSY2 [YLR258W]) | -
GBEZ: 1 4 alpha glucan branching enzyme | 1 4 alpha D Glucosyl n -> glycogen + H2O | cytosol | - | GLC3 [YEL011W] | -
HEX4: hexokinase D mannoseATP | ATP + D Mannose -> ADP + H + D Mannose 6 phosphate | cytosol | 2.7.1.1, 2.7.1.7 | HXK1 [YFR053C] or HXK2 [YGL253W] | -
PMANM: phosphomannomutase | D Mannose 1 phosphate <-> D Mannose 6 phosphate | cytosol | 5.4.2.8 | SEC53 [YFL045C] | -
GLYCDy: Glycerol dehydrogenase NADP dependent | Glycerol + Nicotinamide adenine dinucleotide phosphate -> Dihydroxyacetone + H + Nicotinamide adenine dinucleotide phosphate reduced | cytosol | 1.1.1.156 | GCY1 [YOR120W] | -
DHAK: dihydroxyacetone kinase | ATP + Dihydroxyacetone -> ADP + Dihydroxyacetone phosphate + H | cytosol | 2.7.1.29 | DAK1 [YML070W] or DAK2 [YFL053W] | -
MGSA: methylglyoxal synthase | Dihydroxyacetone phosphate -> Methylglyoxal + Phosphate | cytosol | 4.2.3.3 | - | -
LALDO3: L LactaldehydeNADP 1 oxidoreductase | H + Methylglyoxal + Nicotinamide adenine dinucleotide phosphate reduced -> L Lactaldehyde + Nicotinamide adenine dinucleotide phosphate | cytosol | 1.1.1.283, 1.2.1.49 | GRE2 [YOL151W] or GRE3 [YHR104W] | -
LCADi: lactaldehyde dehydrogenase | H2O + L Lactaldehyde + Nicotinamide adenine dinucleotide -> 2 H + L Lactate + Nicotinamide adenine dinucleotide reduced | cytosol | 1.2.1.22 | - | -
QULNS: quinolinate synthase | Dihydroxyacetone phosphate + Iminoaspartate -> 2 H2O + Phosphate + Quinolinate | cytosol | 2.5.1.72 | - | -
GLYK: glycerol kinase | ATP + Glycerol -> ADP + Glycerol 3 phosphate + H | cytosol | 2.7.1.30 | GUT1 [YHL032C] | -
ALCD19y: alcohol dehydrogenase glycerol NADP | D Glyceraldehyde + H + Nicotinamide adenine dinucleotide phosphate reduced -> Glycerol + Nicotinamide adenine dinucleotide phosphate | cytosol | 1.1.1.2, 1.1.1.21, 1.1.1.372 | GRE3 [YHR104W] or YPR1 [YDR368W] | -
TRPO2: L Tryptophanoxygen 2 3 oxidoreductase decyclizing | O2 + L Tryptophan -> L Formylkynurenine | cytosol | 1.13.11.11, 1.13.11.52 | BNA2 [YJR078W] | -
FKYNH: N Formyl L kynurenine amidohydrolase | L Formylkynurenine + H2O -> L Kynurenine + Formate + H | cytosol | 3.5.1.9 | BNA3 [YJL060W] | -
KYN: kynureninase | L Kynurenine + H2O -> L Alanine + Anthranilate + H | cytosol | 3.7.1.3 | BNA5 [YLR231C] | -
AGTi: Alanine glyoxylate aminotransferase irreversible | L Alanine + Glyoxylate -> Glycine + Pyruvate | cytosol | 2.6.1.44 | AGX1 [YFL030W] | -
ALATRS: Alanyl tRNA synthetase | L Alanine + ATP + tRNA Ala R -> L Alanyl tRNA Ala + AMP + Diphosphate | cytosol | 6.1.1.7 | ALA1 [YOR335C] | -
KYN3OX: kynurenine 3 monooxygenase | L Kynurenine + H + Nicotinamide adenine dinucleotide phosphate reduced + O2 -> H2O + 3 Hydroxy L kynurenine + Nicotinamide adenine dinucleotide phosphate | cytosol | 1.14.13.9 | BNA4 [YBL098W] | -
HKYNH: 3 Hydroxy L kynurenine hydrolase | H2O + 3 Hydroxy L kynurenine -> 3 Hydroxyanthranilate + L Alanine | cytosol | 3.7.1.3 | BNA5 [YLR231C] | -
3HAO: 3 hydroxyanthranilate 3 4 dioxygenase | 3 Hydroxyanthranilate + O2 -> 2 Amino 3 carboxymuconate semialdehyde + H | cytosol | 1.13.11.6 | BNA1 [YJR025C] | -
QUILSYN: Quinolinate Synthase Eukaryotic | 2 Amino 3 carboxymuconate semialdehyde -> H2O + H + Quinolinate | cytosol | - | - | -
TRPTRS: Tryptophanyl tRNA synthetase | ATP + tRNA Trp R + L Tryptophan -> AMP + Diphosphate + L Tryptophanyl tRNA Trp | cytosol | 6.1.1.2 | WRS1 [YOL097C] | -
CHORM: chorismate mutase | chorismate -> Prephenate | cytosol | 5.4.99.5 | ARO7 [YPR060C] | -
PPND: prephenate dehydrogenase | Nicotinamide adenine dinucleotide + Prephenate -> 3 4 Hydroxyphenyl pyruvate + CO2 + Nicotinamide adenine dinucleotide reduced | cytosol | 1.3.1.12 | - | -
34HPPOR: 4 Hydroxyphenylpyruvateoxygen oxidoreductase | 3 4 Hydroxyphenyl pyruvate + O2 -> CO2 + Homogentisate | cytosol | 1.13.11.27 | - | -
HGNTOR: Homogentisateoxygen 1 2 oxidoreductase decyclizing | Homogentisate + O2 -> 4 Maleylacetoacetate + H | cytosol | 1.13.11.5 | - | -
MACACI: maleylacetoacetate isomerase | 4 Maleylacetoacetate -> 4 Fumarylacetoacetate | cytosol | 5.2.1.2 | - | -
FUMAC: fumarylacetoacetase | 4 Fumarylacetoacetate + H2O -> Acetoacetate + Fumarate + H | cytosol | 3.7.1.2 | - | -
DHORDfum: Fumarate dependent DHORD | S Dihydroorotate + Fumarate -> Orotate + Succinate | cytosol | 1.3.98.1 | URA1 [YKL216W] | -
PPND2: prephenate dehydrogenase NADP | Nicotinamide adenine dinucleotide phosphate + Prephenate -> 3 4 Hydroxyphenyl pyruvate + CO2 + Nicotinamide adenine dinucleotide phosphate reduced | cytosol | 1.3.1.13 | TYR1 [YBR166C] | -
PPNDH: prephenate dehydratase | H + Prephenate -> CO2 + H2O + Phenylpyruvate | cytosol | 4.2.1.51, 4.2.1.91 | PHA2 [YNL316C] | -
CHRPL: Chorismate pyruvate lyase | chorismate -> 4 Hydroxybenzoate + Pyruvate | cytosol | 4.1.3.40 | - | -
ENO: enolase | D Glycerate 2 phosphate <-> H2O + Phosphoenolpyruvate | cytosol | 4.2.1.11 | ERR2 [YPL281C] or ENO1 [YGR254W] or ENO2 [YHR174W] or ERR1 [YOR393W] or ERR3 [YMR323W] | -
PYK: pyruvate kinase | ADP + H + Phosphoenolpyruvate -> ATP + Pyruvate | cytosol | 2.7.1.40 | CDC19 [YAL038W] or PYK2 [YOR347C] | -
ASNS1: asparagine synthase glutamine hydrolysing | L Aspartate + ATP + L Glutamine + H2O -> AMP + L Asparagine + L Glutamate + H + Diphosphate | cytosol | 6.3.5.4 | YML096W or ASN2 [YGR124W] or ASN1 [YPR145W] | -
ASNN: L asparaginase | L Asparagine + H2O -> L Aspartate + Ammonium | cytosol | 3.5.1.1, 3.5.1.38, 3.5.5.4 | ASP1 [YDR321W] | -
ASPCT: aspartate carbamoyltransferase | L Aspartate + Carbamoyl phosphate -> N Carbamoyl L aspartate + H + Phosphate | cytosol | 2.1.3.2 | URA2 [YJL130C] | -
DHORTS: dihydroorotase | S Dihydroorotate + H2O <-> N Carbamoyl L aspartate + H | cytosol | 3.5.2.3 | URA4 [YLR420W] or URA2 [YJL130C] | -
ASPKi: aspartate kinase irreversible | L Aspartate + ATP -> 4 Phospho L aspartate + ADP | cytosol | - | HOM3 [YER052C] | -
ASADi: aspartate semialdehyde dehydrogenase irreversible | 4 Phospho L aspartate + H + Nicotinamide adenine dinucleotide phosphate reduced -> L Aspartate 4 semialdehyde + Nicotinamide adenine dinucleotide phosphate + Phosphate | cytosol | - | HOM2 [YDR158W] | -
HSDxi: homoserine dehydrogenase NADH irreversible | L Aspartate 4 semialdehyde + H + Nicotinamide adenine dinucleotide reduced -> L Homoserine + Nicotinamide adenine dinucleotide | cytosol | 1.1.1.3 | HOM6 [YJR139C] | -
HSK: homoserine kinase | ATP + L Homoserine -> ADP + H + O Phospho L homoserine | cytosol | 2.7.1.39 | THR1 [YHR025W] | -
THRS: threonine synthase | H2O + O Phospho L homoserine -> Phosphate + L Threonine | cytosol | 4.2.3.1 | THR4 [YCR053W] | -
THRAi: Threonine aldolase | L Threonine -> Acetaldehyde + Glycine | cytosol | - | GLY1 [YEL046C] | -
THRD_L: L threonine deaminase | L Threonine -> 2 Oxobutanoate + Ammonium | cytosol | 4.3.1.19 | CHA1 [YCL064C] or SRY1 [YKL218C] | -
THRTRS: Threonyl tRNA synthetase | ATP + L Threonine + tRNA Thr R -> AMP + Diphosphate + L Threonyl tRNA Thr | cytosol | 6.1.1.3 | THS1 [YIL078W] | -
HSDyi: homoserine dehydrogenase NADP irreversible | L Aspartate 4 semialdehyde + H + Nicotinamide adenine dinucleotide phosphate reduced -> L Homoserine + Nicotinamide adenine dinucleotide phosphate | cytosol | - | HOM6 [YJR139C] | -
ASPTRS: Aspartyl tRNA synthetase | L Aspartate + ATP + tRNA Asp R -> AMP + L Aspartyl tRNA Asp + Diphosphate | cytosol | 6.1.1.12, 6.1.1.23 | DPS1 [YLL018C] | -
ASNTRS: Asparaginyl tRNA synthetase | L Asparagine + ATP + tRNA Asn -> AMP + L Asparaginyl tRNA Asn + Diphosphate | cytosol | 6.1.1.22 | DED81 [YHR019C] | -
CBPS: carbamoyl phosphate synthase glutamine hydrolysing | 2 ATP + L Glutamine + H2O + Bicarbonate -> 2 ADP + Carbamoyl phosphate + L Glutamate + 2 H + Phosphate | cytosol | 6.3.5.5 | (CPA2 [YJR109C] and CPA1 [YOR303W]) or URA2 [YJL130C] | -
CTPS2: CTP synthase glutamine | ATP + L Glutamine + H2O + UTP -> ADP + CTP + L Glutamate + 2 H + Phosphate | cytosol | 6.3.4.2 | URA7 [YBL039C] or URA8 [YJR103W] | -
DOLK: Dolichol kinase | CTP + Dolichol -> CDP + Dolichol phosphate + H | cytosol | 2.7.1.108 | SEC59 [YMR013C] | -
CYTK1: cytidylate kinase CMP | ATP + CMP <-> ADP + CDP | cytosol | 2.7.4.14, 2.7.4.25 | - | -
NDPK3: nucleoside diphosphate kinase ATPCDP | ATP + CDP <-> ADP + CTP | cytosol | 2.7.4.6 | YNK1 [YKL067W] | -
MEVK2: mevalonate kinase ctp | CTP + R Mevalonate -> R 5 Phosphomevalonate + CDP + H | cytosol | 2.7.1.36 | ERG12 [YMR208W] | -
PMEVK: phosphomevalonate kinase | R 5 Phosphomevalonate + ATP -> R 5 Diphosphomevalonate + ADP | cytosol | 2.7.4.2 | ERG8 [YMR220W] | -
DPMVD: diphosphomevalonate decarboxylase | R 5 Diphosphomevalonate + ATP -> ADP + CO2 + Isopentenyl diphosphate + Phosphate | cytosol | 4.1.1.33 | MVD1 [YNR043W] | -
DMATT: dimethylallyltranstransferase | Dimethylallyl diphosphate + Isopentenyl diphosphate -> Geranyl diphosphate + Diphosphate | cytosol | 2.5.1.1 | ERG20 [YJL167W] | -
GRTT: geranyltranstransferase | Geranyl diphosphate + Isopentenyl diphosphate -> Farnesyl diphosphate + Diphosphate | cytosol | 2.5.1.10 | ERG20 [YJL167W] | -
FRTT: farnesyltranstransferase | Farnesyl diphosphate + Isopentenyl diphosphate -> Geranylgeranyl diphosphate + Diphosphate | cytosol | 2.5.1.29 | BTS1 [YPL069C] | -
GGTT: geranylgeranyltranstransferase | Geranylgeranyl diphosphate + Isopentenyl diphosphate -> all trans Pentaprenyl diphosphate + Diphosphate | cytosol | 2.5.1.81 | - | -
SQLS: Squalene synthase | 2 Farnesyl diphosphate + H + Nicotinamide adenine dinucleotide phosphate reduced -> Nicotinamide adenine dinucleotide phosphate + 2 Diphosphate + Squalene | cytosol | 2.5.1.21 | ERG9 [YHR190W] | -
IPDDI: isopentenyl diphosphate D isomerase | Isopentenyl diphosphate <-> Dimethylallyl diphosphate | cytosol | 5.3.3.2 | IDI1 [YPL117C] | -
RNDR3: ribonucleoside diphosphate reductase CDP | CDP + Reduced thioredoxin -> dCDP + H2O + Oxidized thioredoxin | cytosol | 1.17.4.1 | ((RNR1 [YER070W] and RNR2 [YJL026W]) and TRX1 [YLR043C]) or ((RNR1 [YER070W] and RNR2 [YJL026W]) and TRX2 [YGR209C]) | -
CYTK2: cytidylate kinase dCMP | ATP + dCMP <-> ADP + dCDP | cytosol | 2.7.4.13, 2.7.4.14, 2.7.4.25 | - | -
NDPK7: nucleoside diphosphate kinase ATPdCDP | ATP + dCDP <-> ADP + dCTP | cytosol | 2.7.4.6 | YNK1 [YKL067W] | -
DCTPD: dCTP deaminase | dCTP + H2O + H -> dUTP + Ammonium | cytosol | 3.5.4.13 | DCD1 [YHR144C] | -
DUTPDP: dUTP diphosphatase | dUTP + H2O -> dUMP + H + Diphosphate | cytosol | 3.6.1.-, 3.6.1.23, 3.6.1.9 | DUT1 [YBR252W] | -
DCMPDA: dCMP deaminase | dCMP + H2O + H <-> dUMP + Ammonium | cytosol | 3.5.4.12 | DCD1 [YHR144C] | -
NTD1: 5 nucleotidase dUMP | dUMP + H2O -> Deoxyuridine + Phosphate | cytosol | 3.1.3.5, 3.1.3.89 | - | -
DURIK1: deoxyuridine kinase ATPDeoxyuridine | ATP + Deoxyuridine -> ADP + dUMP + H | cytosol | 2.7.1.145, 2.7.1.21 | - | -
URIDK2r: uridylate kinase dUMP | ATP + dUMP <-> ADP + dUDP | cytosol | 2.7.4.13, 2.7.4.4, 2.7.4.9 | URA6 [YKL024C] | -
NDPK6: nucleoside diphosphate kinase ATPdUDP | ATP + dUDP <-> ADP + dUTP | cytosol | 2.7.4.6 | YNK1 [YKL067W] | -
TRDR: thioredoxin reductase NADPH | H + Nicotinamide adenine dinucleotide phosphate reduced + Oxidized thioredoxin -> Nicotinamide adenine dinucleotide phosphate + Reduced thioredoxin | cytosol | 1.6.4.5, 1.8.1.9 | (TRR1 [YDR353W] and TRR1 [YDR353W]) or TRX1 [YLR043C] or (TRR1 [YDR353W] and TRX2 [YGR209C]) | -
PAPSR: phosphoadenylyl sulfate reductase thioredoxin | 3 Phosphoadenylyl sulfate + Reduced thioredoxin -> 2 H + Adenosine 3 5 bisphosphate + Sulfite + Oxidized thioredoxin | cytosol | 1.8.4.8 | (MET16 [YPR167C] and TRX1 [YLR043C]) or (MET16 [YPR167C] and TRX2 [YGR209C]) | -
BPNT: 3 5 bisphosphate nucleotidase | H2O + Adenosine 3 5 bisphosphate -> AMP + Phosphate | cytosol | 3.1.3.7, 3.1.3.97 | MET22 [YOL064C] | -
RNDR1: ribonucleoside diphosphate reductase ADP | ADP + Reduced thioredoxin -> dADP + H2O + Oxidized thioredoxin | cytosol | 1.17.4.1 | ((RNR3 [YIL066C] and RNR2 [YJL026W]) and TRX1 [YLR043C]) or ((RNR3 [YIL066C] and RNR2 [YJL026W]) and TRX2 [YGR209C]) or ((RNR1 [YER070W] and RNR2 [YJL026W]) and TRX1 [YLR043C]) or ((RNR1 [YER070W] and RNR2 [YJL026W]) and TRX2 [YGR209C]) | -
RNDR2: ribonucleoside diphosphate reductase GDP | GDP + Reduced thioredoxin -> dGDP + H2O + Oxidized thioredoxin | cytosol | 1.17.4.1 | ((RNR1 [YER070W] and RNR2 [YJL026W]) and TRX1 [YLR043C]) or ((RNR1 [YER070W] and RNR2 [YJL026W]) and TRX2 [YGR209C]) | -
DGK1: deoxyguanylate kinase dGMPATP | ATP + dGMP <-> ADP + dGDP | cytosol | 2.7.4.12, 2.7.4.13, 2.7.4.8 | GUK1 [YDR454C] | -
NDP4: nucleoside diphosphatase dGDP | dGDP + H2O -> dGMP + H + Phosphate | cytosol | 3.1.3.5, 3.6.1.6 | - | -
NTD8: 5 nucleotidase dGMP | dGMP + H2O -> Deoxyguanosine + Phosphate | cytosol | 3.1.3.5, 3.1.3.89 | - | -
NDPK5: nucleoside diphosphate kinase ATPdGDP | ATP + dGDP <-> ADP + dGTP | cytosol | 2.7.4.6 | YNK1 [YKL067W] | -
NTP4: nucleoside triphosphatase dGTP | dGTP + H2O -> dGDP + H + Phosphate | cytosol | 3.6.1, 3.6.1.15 | - | -
RNDR4: ribonucleoside diphosphate reductase UDP | Reduced thioredoxin + UDP -> dUDP + H2O + Oxidized thioredoxin | cytosol | 1.17.4.1 | ((RNR1 [YER070W] and RNR2 [YJL026W]) and TRX1 [YLR043C]) or ((RNR1 [YER070W] and RNR2 [YJL026W]) and TRX2 [YGR209C]) | -
RNTR1: ribonucleoside triphosphate reductase ATP | ATP + Reduced thioredoxin -> dATP + H2O + Oxidized thioredoxin | cytosol | 1.17.4.2 | TRX1 [YLR043C] or TRX2 [YGR209C] | -
RNTR2: ribonucleoside triphosphate reductase GTP | GTP + Reduced thioredoxin -> dGTP + H2O + Oxidized thioredoxin | cytosol | 1.17.4.2 | TRX1 [YLR043C] or TRX2 [YGR209C] | -
RNTR3: ribonucleoside triphosphate reductase CTP | CTP + Reduced thioredoxin -> dCTP + H2O + Oxidized thioredoxin | cytosol | 1.17.4.2 | TRX2 [YGR209C] or TRX1 [YLR043C] | -
RNTR4: ribonucleoside triphosphate reductase UTP | Reduced thioredoxin + UTP -> dUTP + H2O + Oxidized thioredoxin | cytosol | 1.17.4.2 | TRX1 [YLR043C] or TRX2 [YGR209C] | -
THIORDXi: hydrogen peroxide reductase thioredoxin | Hydrogen peroxide + Reduced thioredoxin -> 2 H2O + Oxidized thioredoxin | cytosol | 1.11.1.15, 1.11.1.16 | (TRX1 [YLR043C] and TSA2 [YDR453C]) or (TRX2 [YGR209C] and TSA2 [YDR453C]) | -
GLNTRS: Glutaminyl tRNA synthetase | ATP + L Glutamine + tRNA Gln R -> AMP + L Glutaminyl tRNA Gln + Diphosphate | cytosol | 6.1.1.18 | GLN4 [YOR168W] | -
GLUN: glutaminase | L Glutamine + H2O -> L Glutamate + Ammonium | cytosol | 1.4.1.13, 1.4.7.1, 3.5.1.2 | - | -
ALLTAHr: Allantoate amidinohydrolase reversible | Allantoate + H2O <-> Ureidoglycolate + Urea | cytosol | 3.5.3.4 | DAL2 [YIR029W] | -
UGLYCHr: Ureidoglycolate hydrolase | H2O + 2 H + Ureidoglycolate <-> CO2 + Glyoxylate + 2 Ammonium | cytosol | - | DAL3 [YIR032C] | -
UREASE: urea carboxylase | ATP + Bicarbonate + Urea <-> ADP + Allophanate + H + Phosphate | cytosol | 6.3.4.6 | DUR12 [YBR208C] | -
ALPHNH: allophanate hydrolase | Allophanate + H2O + 3 H -> 2 CO2 + 2 Ammonium | cytosol | 3.5.1.54 | DUR12 [YBR208C] | -
ARGTRS: Arginyl tRNA synthetase | L Arginine + ATP + tRNA Arg R -> AMP + L Arginyl tRNA Arg + Diphosphate | cytosol | 6.1.1.19 | YDR341C | -
SSALy: succinate semialdehyde dehydrogenase NADP | H2O + Nicotinamide adenine dinucleotide phosphate + Succinic semialdehyde -> 2 H + Nicotinamide adenine dinucleotide phosphate reduced + Succinate | cytosol | 1.2.1.16, 1.2.1.79 | UGA2 [YBR006W] | -
LYSTRS: Lysyl tRNA synthetase | ATP + L Lysine + tRNA Lys R -> AMP + L Lysine tRNA Lys + Diphosphate | cytosol | 6.1.1.6 | KRS1 [YDR037W] | -
AASAD2: L aminoadipate semialdehyde dehydrogenase NADH | L 2 Aminoadipate + ATP + H + Nicotinamide adenine dinucleotide reduced -> L 2 Aminoadipate 6 semialdehyde + AMP + Nicotinamide adenine dinucleotide + Diphosphate | cytosol | 1.2.1.31 | LYS2 [YBR115C] and LYS5 [YGL154C] | -
ICL: Isocitrate lyase | Isocitrate -> Glyoxylate + Succinate | cytosol | 4.1.3.1 | ICL1 [YER065C] | -
ACP1e: acid phosphatase extracellular secreted | FMN + H2O -> Phosphate + Riboflavin | extra_organism | 3.1.3.102, 3.1.3.2 | PHO5 [YBR093C] or PHO11 [YAR071W] | -
ACPSm: acyl carrier protein synthase mitochondrial | Coenzyme A + H2O -> 2 H + Pantetheine 4 phosphate + Adenosine 3 5 bisphosphate | mitochondria | 3, 3.6.1.- | PPT2 [YPL148C] | -